One subsystem of AGORA2 Lactobacillus delbrueckii subsp bulgaricus 2038, a genome-scale metabolic model of Lactobacillus delbrueckii subsp bulgaricus 2038, version 2.01: 4 reactions and 3 genes.
Reactions are grouped by the subsystem they have in other AGORA2 strains.

1. Chloramphenicol Microbiota nitroreduction
   Chloramphenicol + H+ + NADPH <=> H2O + NADP+ + Nitrosochloramphenicol  (cytoplasm)
   Genes: 353496.3.1858.peg or 353496.3.971.peg

2. Clonazepam Microbiota nitroreduction
   Clonazepam + 3 H+ + 3 NADPH <=> 7-Aminoclonazepam + 2 H2O + 3 NADP+  (cytoplasm)
   Genes: 353496.3.1858.peg or 353496.3.971.peg

3. Cytidine Deaminase (Gemcitabine)
   Gemcitabine + H2O + H+ => 2,2-Difluorodeoxyuridine + Ammonium  (cytoplasm)
   Genes: 353496.3.1181.peg

4. Nitrazepam Microbiota nitroreduction
   3 H+ + 3 NADPH + Nitrazepam, Benzalin, Neozepam <=> 7-Amino Nitrozepam + 2 H2O + 3 NADP+  (cytoplasm)
   Genes: 353496.3.1858.peg or 353496.3.971.peg

Subsystem: Drug metabolism